Model Exported from COBRA Toolbox (emilpaulitz/PCM): Thiamine metabolism
Organism: Arabidopsis thaliana
21 reactions and 5 genes.

1. 2-Formamido-5-phospo-ribosyl acetamide cyclo-ligase (FPAL_h), EC 6.3.3.1
   Adenosine 5-triphosphate + 5-phosphoribosyl-N-formyl glycineamidine + 2.87988 prot_Q05728 => Adenosine 5-diphosphate + Orthophosphate + H+, proton + 5-Aminoimidazole ribonucleotide  (chloroplast)
   Genes: PUR5

2. thiamin diphosphate phosphohydrolase (reversible) (R00615_REV), EC 3.6.1.15
   Orthophosphate + H+, proton + Thiamin monophosphate + 0.306794 prot_standard => H2O, water + ThPP, Thiamine pyrophosphate  (chloroplast)
   Note: Enzyme unknown. Rxn required for thiamine metabolism

3. thiamin diphosphate phosphohydrolase (R00615), EC 3.6.1.15
   H2O, water + ThPP, Thiamine pyrophosphate + 0.306794 prot_standard => Orthophosphate + H+, proton + Thiamin monophosphate  (chloroplast)
   Note: Enzyme unknown. Rxn required for thiamine metabolism

4. 2-methyl-4-amino-5-hydroxymethylpyrimidine-diphosphate:4-methyl-5-(2-phosphoethyl)-thiazole 2-methyl-4-aminopyridine-5-methenyltransferase (R03223), EC 2.5.1.3
   H+, proton + 4-Methyl-5-(2-phosphooxyethyl)thiazole + 4-Amino-5-hydroxymethyl-2-methylpyrimidine diphosphate + 3.98039 prot_Q5M731 => Diphosphate, Pyrophosphate + Thiamin monophosphate  (chloroplast)
   Genes: TH1
   Note: Imported from aragem model, gpr from Uniprot

5. 2-methyl-4-amino-5-hydroxymethylpyrimidine-diphosphate:2-(2-carboxy-4-methylthiazol-5-yl)ethyl phosphate 2-methyl-4-aminopyrimidine-5-methenyltransferase (reversible) (R10712_REV), EC 2.5.1.3
   Diphosphate, Pyrophosphate + H+, proton + Thiamin monophosphate + CO2, carbon dioxide + 3.98039 prot_Q5M731 => 4-Amino-5-hydroxymethyl-2-methylpyrimidine diphosphate + 2-(2-Carboxy-4-methylthiazol-5-yl)ethyl phosphate  (chloroplast)
   Genes: TH1

6. 2-methyl-4-amino-5-hydroxymethylpyrimidine-diphosphate:2-(2-carboxy-4-methylthiazol-5-yl)ethyl phosphate 2-methyl-4-aminopyrimidine-5-methenyltransferase (R10712), EC 2.5.1.3
   4-Amino-5-hydroxymethyl-2-methylpyrimidine diphosphate + 2-(2-Carboxy-4-methylthiazol-5-yl)ethyl phosphate + 3.98039 prot_Q5M731 => Diphosphate, Pyrophosphate + H+, proton + Thiamin monophosphate + CO2, carbon dioxide  (chloroplast)
   Genes: TH1

7. ATP:4-amino-5-hydroxymethyl-2-methylpyrimidine 5-phosphotransferase (R03471), EC 2.7.1.49
   Adenosine 5-triphosphate + H+, proton + 4-Amino-5-hydroxymethyl-2-methylpyrimidine + 344.525 prot_Q5M731 => Adenosine 5-diphosphate + 4-Amino-2-methyl-5-(phosphooxymethyl)pyrimidine  (chloroplast)
   Genes: TH1
   Note: Imported from aragem model, gpr from Uniprot

8. 5-amino-1-(5-phospho-D-ribosyl)imidazole formate-lyase (decarboxylating, 4-amino-2-methyl-5-phosphomethylpyrimidine-forming) (reversible) (R03472_REV), EC 4.1.99.17
   Formate + L-Methionine + H+, proton + CO + 4-Amino-2-methyl-5-(phosphooxymethyl)pyrimidine + 5'-Deoxyadenosine + 0.991049 prot_O82392 => 5-Aminoimidazole ribonucleotide + S-Adenosylmethionine  (chloroplast)
   Genes: THIC

9. 5-amino-1-(5-phospho-D-ribosyl)imidazole formate-lyase (decarboxylating, 4-amino-2-methyl-5-phosphomethylpyrimidine-forming) (R03472), EC 4.1.99.17
   5-Aminoimidazole ribonucleotide + S-Adenosylmethionine + 1.45132 prot_O82392 => Formate + L-Methionine + H+, proton + CO + 4-Amino-2-methyl-5-(phosphooxymethyl)pyrimidine + 5'-Deoxyadenosine  (chloroplast)
   Genes: THIC

10. NAD+:glycine ADP-D-ribosyltransferase (dehydroalanine-producing) (R10685), EC 2.4.2.60
   Glycine + H+, proton + [Protein]-L-cysteine + NAD+ + 1.22095 prot_Q38814 => 3 H2O, water + Nicotinamide + ADP-5-ethyl-4-methylthiazole-2-carboxylate + [Protein]-dehydroalanine  (chloroplast)
   Genes: THI1

11. thiamin hydrolase (R02133), EC 3.5.99.2
   H2O, water + Thiamine + 0.306794 prot_standard => H+, proton + 4-Amino-5-hydroxymethyl-2-methylpyrimidine + 5-(2-Hydroxyethyl)-4-methylthiazole  (chloroplast)
   Note: Evidence and GPR from Uniprot or BRENDA

12. (reversible) (R10711_REV)
   Adenosine 5-monophosphate + 2 H+, proton + 2-(2-Carboxy-4-methylthiazol-5-yl)ethyl phosphate + 0.730471 prot_Q38814 => H2O, water + ADP-5-ethyl-4-methylthiazole-2-carboxylate  (chloroplast)
   Genes: THI1

13. thiamin monophosphate phosphohydrolase (R02135), EC 3.1.3.1, 3.1.3.100, 3.1.3.2
   H2O, water + Thiamin monophosphate + 0.306794 prot_standard => Orthophosphate + Thiamine  (chloroplast)
   Note: Imported from aragem model, gpr from Uniprot

14. ATP:thiamine diphosphotransferase (R00619), EC 2.7.6.2
   Adenosine 5-triphosphate + Thiamine + 0.306794 prot_standard => Adenosine 5-monophosphate + ThPP, Thiamine pyrophosphate + H+, proton  (chloroplast)
   Note: Evidence and GPR from Uniprot or BRENDA

15. unknown reaction; added to make thiamine phostphate biosynthesis possible (protCysRec_h)
   H+, proton + [Protein]-dehydroalanine + Hydrosulfide + 0.306794 prot_standard => [Protein]-L-cysteine  (chloroplast)

16. R10711
   H2O, water + ADP-5-ethyl-4-methylthiazole-2-carboxylate + 1.21148 prot_Q38814 => Adenosine 5-monophosphate + 2 H+, proton + 2-(2-Carboxy-4-methylthiazol-5-yl)ethyl phosphate  (chloroplast)
   Genes: THI1

17. ATP:4-methyl-5-(2-hydroxyethyl)thiazole 2-phosphotransferase (R04448), EC 2.7.1.50
   Adenosine 5-triphosphate + 5-(2-Hydroxyethyl)-4-methylthiazole + 0.306794 prot_standard => Adenosine 5-diphosphate + H+, proton + 4-Methyl-5-(2-phosphooxyethyl)thiazole  (chloroplast)
   Note: Evidence and GPR from Uniprot or BRENDA

18. ATP:4-amino-2-methyl-5-phosphomethylpyrimidine phosphotransferase (R04509), EC 2.7.4.7
   Adenosine 5-triphosphate + 4-Amino-2-methyl-5-(phosphooxymethyl)pyrimidine + 0.306794 prot_standard => Adenosine 5-diphosphate + 2 H+, proton + 4-Amino-5-hydroxymethyl-2-methylpyrimidine diphosphate  (chloroplast)
   Note: Imported from aragem model, gpr from Uniprot

19. ATP:thiamin-phosphate phosphotransferase (R00617), EC 2.7.4.16
   Adenosine 5-triphosphate + Thiamin monophosphate + 0.306794 prot_standard => Adenosine 5-diphosphate + ThPP, Thiamine pyrophosphate  (chloroplast)
   Note: Evidence and GPR from Uniprot or BRENDA

20. L-cysteine:[enzyme]-cysteine sulfurtransferase (R07460), EC 2.8.1.7
   Cysteine + [Enzyme]-cysteine + 0.934907 prot_Q93WX6 => L-Alanine + [Enzyme]-S-sulfanylcysteine  (chloroplast)
   Genes: CPNIFS

21. L-cysteine:[enzyme]-cysteine sulfurtransferase (reversible) (R07460_REV), EC 2.8.1.7
   L-Alanine + [Enzyme]-S-sulfanylcysteine + 0.934907 prot_Q93WX6 => Cysteine + [Enzyme]-cysteine  (chloroplast)
   Genes: CPNIFS